A KEGG organism pathway
Organism: Vibrio sp. D3 (Prokaryotes > Bacteria > other Gammaproteobacteria > Vibrio)
Derived from the reference map by orthology, which does not show that the pathway is active here.
Only part of this genome's gene assignments is listed here. (part 1 of 6)

[Reaction sequence 1 (genes listed for only part of it)]
(1) Acetyl-[acyl-carrier protein] + Malonyl-[acyl-carrier protein] <=> Acetoacetyl-[acp]. Acetyl-[acyl-carrier protein] + Malonyl-[acyl-carrier protein] <=> Acetoacetyl-[acp] + CO2 + Acyl-carrier protein (R04355, EC 2.3.1.41). Catalysed by 3-oxoacyl-[acyl-carrier-protein] synthase I: ACHFJ9_12515.
(2) Acetoacetyl-[acp] <=> (3R)-3-Hydroxybutanoyl-[acyl-carrier protein]. Reaction R04533.
(3) (3R)-3-Hydroxybutanoyl-[acyl-carrier protein] <=> But-2-enoyl-[acyl-carrier protein]. (3R)-3-Hydroxybutanoyl-[acyl-carrier protein] <=> But-2-enoyl-[acyl-carrier protein] + H2O (R04428, EC 4.2.1.59). Catalysed by 3-hydroxyacyl-[acyl-carrier protein] dehydratase / trans-2-decenoyl-[acyl-carrier protein] isomerase: fabA (ACHFJ9_15635).
(4) But-2-enoyl-[acyl-carrier protein] <=> Butyryl-[acp]. Butyryl-[acp] + NAD+ <=> But-2-enoyl-[acyl-carrier protein] + NADH + H+ (R04429, EC 1.3.1.9). Catalysed by enoyl-[acyl-carrier protein] reductase / trans-2-enoyl-CoA reductase (NAD+): fabV (ACHFJ9_01175), fabV (ACHFJ9_14055).
(5) Butyryl-[acp] + Malonyl-[acyl-carrier protein] <=> 3-Oxohexanoyl-[acp]. Butyryl-[acp] + Malonyl-[acyl-carrier protein] <=> 3-Oxohexanoyl-[acp] + CO2 + Acyl-carrier protein (R04952, EC 2.3.1.41). Catalysed by 3-oxoacyl-[acyl-carrier-protein] synthase I: ACHFJ9_12515.
(6) 3-Oxohexanoyl-[acp] <=> (3R)-3-Hydroxyhexanoyl-[acyl-carrier protein]. Reaction R04953.
(7) (3R)-3-Hydroxyhexanoyl-[acyl-carrier protein] <=> trans-Hex-2-enoyl-[acp]. (3R)-3-Hydroxyhexanoyl-[acyl-carrier protein] <=> trans-Hex-2-enoyl-[acp] + H2O (R04954, EC 4.2.1.59). Catalysed by 3-hydroxyacyl-[acyl-carrier protein] dehydratase / trans-2-decenoyl-[acyl-carrier protein] isomerase: fabA.
(8) trans-Hex-2-enoyl-[acp] <=> Hexanoyl-[acp]. Hexanoyl-[acp] + NAD+ <=> trans-Hex-2-enoyl-[acp] + NADH + H+ (R04955, EC 1.3.1.9). Catalysed by enoyl-[acyl-carrier protein] reductase / trans-2-enoyl-CoA reductase (NAD+): fabV.
(9) Hexanoyl-[acp] + Malonyl-[acyl-carrier protein] <=> 3-Oxooctanoyl-[acp]. Hexanoyl-[acp] + Malonyl-[acyl-carrier protein] <=> 3-Oxooctanoyl-[acp] + CO2 + Acyl-carrier protein (R04957, EC 2.3.1.41). Catalysed by 3-oxoacyl-[acyl-carrier-protein] synthase I: ACHFJ9_12515.
(10) 3-Oxooctanoyl-[acp] <=> (3R)-3-Hydroxyoctanoyl-[acyl-carrier protein]. Reaction R04536.
(11) (3R)-3-Hydroxyoctanoyl-[acyl-carrier protein] <=> trans-Oct-2-enoyl-[acp]. (3R)-3-Hydroxyoctanoyl-[acyl-carrier protein] <=> trans-Oct-2-enoyl-[acp] + H2O (R04537, EC 4.2.1.59). Catalysed by 3-hydroxyacyl-[acyl-carrier protein] dehydratase / trans-2-decenoyl-[acyl-carrier protein] isomerase: fabA.
(12) trans-Oct-2-enoyl-[acp] <=> Octanoyl-[acp]. Octanoyl-[acp] + NAD+ <=> trans-Oct-2-enoyl-[acp] + NADH + H+ (R04958, EC 1.3.1.9). Catalysed by enoyl-[acyl-carrier protein] reductase / trans-2-enoyl-CoA reductase (NAD+): fabV.
(13) Octanoyl-[acp] + Malonyl-[acyl-carrier protein] <=> 3-Oxodecanoyl-[acp]. Octanoyl-[acp] + Malonyl-[acyl-carrier protein] <=> 3-Oxodecanoyl-[acp] + CO2 + Acyl-carrier protein (R04960, EC 2.3.1.41). Catalysed by 3-oxoacyl-[acyl-carrier-protein] synthase I: ACHFJ9_12515.
(14) 3-Oxodecanoyl-[acp] <=> (3R)-3-Hydroxydecanoyl-[acyl-carrier protein]. Reaction R04534.
(15) (3R)-3-Hydroxydecanoyl-[acyl-carrier protein] <=> trans-Dec-2-enoyl-[acp]. (3R)-3-Hydroxydecanoyl-[acyl-carrier protein] <=> trans-Dec-2-enoyl-[acp] + H2O (R04535, EC 4.2.1.59). Catalysed by 3-hydroxyacyl-[acyl-carrier protein] dehydratase / trans-2-decenoyl-[acyl-carrier protein] isomerase: fabA.
(16) trans-Dec-2-enoyl-[acp] <=> Decanoyl-[acp]. Decanoyl-[acp] + NAD+ <=> trans-Dec-2-enoyl-[acp] + NADH + H+ (R04961, EC 1.3.1.9). Catalysed by enoyl-[acyl-carrier protein] reductase / trans-2-enoyl-CoA reductase (NAD+): fabV.
(17) Decanoyl-[acp] + Malonyl-[acyl-carrier protein] <=> 3-Oxododecanoyl-[acp]. Decanoyl-[acp] + Malonyl-[acyl-carrier protein] <=> 3-Oxododecanoyl-[acp] + CO2 + Acyl-carrier protein (R04963, EC 2.3.1.41). Catalysed by 3-oxoacyl-[acyl-carrier-protein] synthase I: ACHFJ9_12515.
(18) 3-Oxododecanoyl-[acp] <=> (3R)-3-Hydroxydodecanoyl-[acyl-carrier protein]. Reaction R04964.
(19) (3R)-3-Hydroxydodecanoyl-[acyl-carrier protein] <=> trans-Dodec-2-enoyl-[acp]. (3R)-3-Hydroxydodecanoyl-[acyl-carrier protein] <=> trans-Dodec-2-enoyl-[acp] + H2O (R04965, EC 4.2.1.59). Catalysed by 3-hydroxyacyl-[acyl-carrier protein] dehydratase / trans-2-decenoyl-[acyl-carrier protein] isomerase: fabA.
(20) trans-Dodec-2-enoyl-[acp] <=> Dodecanoyl-[acyl-carrier protein]. Dodecanoyl-[acyl-carrier protein] + NAD+ <=> trans-Dodec-2-enoyl-[acp] + NADH + H+ (R04724, EC 1.3.1.9). Catalysed by enoyl-[acyl-carrier protein] reductase / trans-2-enoyl-CoA reductase (NAD+): fabV.
(21) Dodecanoyl-[acyl-carrier protein] + Malonyl-[acyl-carrier protein] <=> 3-Oxotetradecanoyl-[acp]. Dodecanoyl-[acyl-carrier protein] + Malonyl-[acyl-carrier protein] <=> 3-Oxotetradecanoyl-[acp] + CO2 + Acyl-carrier protein (R04726, EC 2.3.1.41). Catalysed by 3-oxoacyl-[acyl-carrier-protein] synthase I: ACHFJ9_12515.
(22) 3-Oxotetradecanoyl-[acp] <=> (3R)-3-Hydroxytetradecanoyl-[acyl-carrier protein]. Reaction R04566.
(23) (3R)-3-Hydroxytetradecanoyl-[acyl-carrier protein] <=> trans-Tetradec-2-enoyl-[acp]. (3R)-3-Hydroxytetradecanoyl-[acyl-carrier protein] <=> trans-Tetradec-2-enoyl-[acp] + H2O (R04568, EC 4.2.1.59). Catalysed by 3-hydroxyacyl-[acyl-carrier protein] dehydratase / trans-2-decenoyl-[acyl-carrier protein] isomerase: fabA.
(24) trans-Tetradec-2-enoyl-[acp] <=> Tetradecanoyl-[acp]. Tetradecanoyl-[acp] + NAD+ <=> trans-Tetradec-2-enoyl-[acp] + NADH + H+ (R04966, EC 1.3.1.9). Catalysed by enoyl-[acyl-carrier protein] reductase / trans-2-enoyl-CoA reductase (NAD+): fabV.
(25) Tetradecanoyl-[acp] + Malonyl-[acyl-carrier protein] <=> 3-Oxohexadecanoyl-[acp]. Tetradecanoyl-[acp] + Malonyl-[acyl-carrier protein] <=> 3-Oxohexadecanoyl-[acp] + CO2 + Acyl-carrier protein (R04968, EC 2.3.1.41). Catalysed by 3-oxoacyl-[acyl-carrier-protein] synthase I: ACHFJ9_12515.
(26) 3-Oxohexadecanoyl-[acp] <=> (3R)-3-Hydroxypalmitoyl-[acyl-carrier protein]. Reaction R04543.
(27) (3R)-3-Hydroxypalmitoyl-[acyl-carrier protein] <=> trans-Hexadec-2-enoyl-[acp]. (3R)-3-Hydroxypalmitoyl-[acyl-carrier protein] <=> trans-Hexadec-2-enoyl-[acp] + H2O (R04544, EC 4.2.1.59). Catalysed by 3-hydroxyacyl-[acyl-carrier protein] dehydratase / trans-2-decenoyl-[acyl-carrier protein] isomerase: fabA.
(28) trans-Hexadec-2-enoyl-[acp] <=> Hexadecanoyl-[acp]. Hexadecanoyl-[acp] + NAD+ <=> trans-Hexadec-2-enoyl-[acp] + NADH + H+ (R04969, EC 1.3.1.9). Catalysed by enoyl-[acyl-carrier protein] reductase / trans-2-enoyl-CoA reductase (NAD+): fabV.

[Reaction sequence 2 (genes listed for only part of it)]
(1) Palmitoyl-CoA <=> trans-Hexadec-2-enoyl-CoA. Reaction R01279.
(2) trans-Hexadec-2-enoyl-CoA <=> (S)-3-Hydroxyhexadecanoyl-CoA. (S)-3-Hydroxyhexadecanoyl-CoA <=> trans-Hexadec-2-enoyl-CoA + H2O (R04738, EC 4.2.1.17). Catalysed by 3-hydroxyacyl-CoA dehydrogenase / enoyl-CoA hydratase / 3-hydroxybutyryl-CoA epimerase: fadJ (ACHFJ9_18435); 3-hydroxyacyl-CoA dehydrogenase / enoyl-CoA hydratase / 3-hydroxybutyryl-CoA epimerase / enoyl-CoA isomerase: fadB (ACHFJ9_08140).
(3) (S)-3-Hydroxyhexadecanoyl-CoA <=> 3-Oxopalmitoyl-CoA. (S)-3-Hydroxyhexadecanoyl-CoA + NAD+ <=> 3-Oxopalmitoyl-CoA + NADH + H+ (R04737, EC 1.1.1.35). Catalysed by 3-hydroxyacyl-CoA dehydrogenase / enoyl-CoA hydratase / 3-hydroxybutyryl-CoA epimerase: fadJ; 3-hydroxyacyl-CoA dehydrogenase / enoyl-CoA hydratase / 3-hydroxybutyryl-CoA epimerase / enoyl-CoA isomerase: fadB.
(4) 3-Oxopalmitoyl-CoA <=> Tetradecanoyl-CoA + Acetyl-CoA. Tetradecanoyl-CoA + Acetyl-CoA <=> CoA + 3-Oxopalmitoyl-CoA (R03991, EC 2.3.1.16). Catalysed by acetyl-CoA acyltransferase: fadA (ACHFJ9_08135), fadI (ACHFJ9_18440).
(5) Tetradecanoyl-CoA <=> trans-Tetradec-2-enoyl-CoA. Reaction R03990.
(6) trans-Tetradec-2-enoyl-CoA <=> (S)-3-Hydroxytetradecanoyl-CoA. (S)-3-Hydroxytetradecanoyl-CoA <=> trans-Tetradec-2-enoyl-CoA + H2O (R04740, EC 4.2.1.17). Catalysed by 3-hydroxyacyl-CoA dehydrogenase / enoyl-CoA hydratase / 3-hydroxybutyryl-CoA epimerase: fadJ; 3-hydroxyacyl-CoA dehydrogenase / enoyl-CoA hydratase / 3-hydroxybutyryl-CoA epimerase / enoyl-CoA isomerase: fadB.
(7) (S)-3-Hydroxytetradecanoyl-CoA <=> 3-Oxotetradecanoyl-CoA. (S)-3-Hydroxytetradecanoyl-CoA + NAD+ <=> 3-Oxotetradecanoyl-CoA + NADH (R04739, EC 1.1.1.35). Catalysed by 3-hydroxyacyl-CoA dehydrogenase / enoyl-CoA hydratase / 3-hydroxybutyryl-CoA epimerase: fadJ; 3-hydroxyacyl-CoA dehydrogenase / enoyl-CoA hydratase / 3-hydroxybutyryl-CoA epimerase / enoyl-CoA isomerase: fadB.
(8) 3-Oxotetradecanoyl-CoA <=> Lauroyl-CoA + Acetyl-CoA. Lauroyl-CoA + Acetyl-CoA <=> CoA + 3-Oxotetradecanoyl-CoA (R03858, EC 2.3.1.16). Catalysed by acetyl-CoA acyltransferase: fadA, fadI.
(9) Lauroyl-CoA <=> 2-trans-Dodecenoyl-CoA. Reaction R03857.
(10) 2-trans-Dodecenoyl-CoA <=> (S)-3-Hydroxydodecanoyl-CoA. (S)-3-Hydroxydodecanoyl-CoA <=> 2-trans-Dodecenoyl-CoA + H2O (R04170, EC 4.2.1.17). Catalysed by 3-hydroxyacyl-CoA dehydrogenase / enoyl-CoA hydratase / 3-hydroxybutyryl-CoA epimerase: fadJ; 3-hydroxyacyl-CoA dehydrogenase / enoyl-CoA hydratase / 3-hydroxybutyryl-CoA epimerase / enoyl-CoA isomerase: fadB.
(11) (S)-3-Hydroxydodecanoyl-CoA <=> 3-Oxododecanoyl-CoA. (S)-3-Hydroxydodecanoyl-CoA + NAD+ <=> 3-Oxododecanoyl-CoA + NADH + H+ (R04741, EC 1.1.1.35). Catalysed by 3-hydroxyacyl-CoA dehydrogenase / enoyl-CoA hydratase / 3-hydroxybutyryl-CoA epimerase: fadJ; 3-hydroxyacyl-CoA dehydrogenase / enoyl-CoA hydratase / 3-hydroxybutyryl-CoA epimerase / enoyl-CoA isomerase: fadB.
(12) 3-Oxododecanoyl-CoA <=> Decanoyl-CoA + Acetyl-CoA. Decanoyl-CoA + Acetyl-CoA <=> CoA + 3-Oxododecanoyl-CoA (R04742, EC 2.3.1.16). Catalysed by acetyl-CoA acyltransferase: fadA, fadI.
(13) Decanoyl-CoA <=> trans-Dec-2-enoyl-CoA. Reaction R04754.
(14) trans-Dec-2-enoyl-CoA <=> (S)-Hydroxydecanoyl-CoA. (S)-Hydroxydecanoyl-CoA <=> trans-Dec-2-enoyl-CoA + H2O (R04744, EC 4.2.1.17). Catalysed by 3-hydroxyacyl-CoA dehydrogenase / enoyl-CoA hydratase / 3-hydroxybutyryl-CoA epimerase: fadJ; 3-hydroxyacyl-CoA dehydrogenase / enoyl-CoA hydratase / 3-hydroxybutyryl-CoA epimerase / enoyl-CoA isomerase: fadB.
(15) (S)-Hydroxydecanoyl-CoA <=> 3-Oxodecanoyl-CoA. Reaction R04743.
(16) 3-Oxodecanoyl-CoA <=> Octanoyl-CoA + Acetyl-CoA. Octanoyl-CoA + Acetyl-CoA <=> CoA + 3-Oxodecanoyl-CoA (R03778, EC 2.3.1.16). Catalysed by acetyl-CoA acyltransferase: fadA, fadI.
(17) Octanoyl-CoA <=> trans-Oct-2-enoyl-CoA. Reaction R03777.
(18) trans-Oct-2-enoyl-CoA <=> (S)-3-Hydroxyoctanoyl-CoA. (S)-3-Hydroxyoctanoyl-CoA <=> trans-Oct-2-enoyl-CoA + H2O (R04746, EC 4.2.1.17). Catalysed by 3-hydroxyacyl-CoA dehydrogenase / enoyl-CoA hydratase / 3-hydroxybutyryl-CoA epimerase: fadJ; 3-hydroxyacyl-CoA dehydrogenase / enoyl-CoA hydratase / 3-hydroxybutyryl-CoA epimerase / enoyl-CoA isomerase: fadB.
(19) (S)-3-Hydroxyoctanoyl-CoA <=> 3-Oxooctanoyl-CoA. (S)-3-Hydroxyoctanoyl-CoA + NAD+ <=> 3-Oxooctanoyl-CoA + NADH + H+ (R04745, EC 1.1.1.35). Catalysed by 3-hydroxyacyl-CoA dehydrogenase / enoyl-CoA hydratase / 3-hydroxybutyryl-CoA epimerase: fadJ; 3-hydroxyacyl-CoA dehydrogenase / enoyl-CoA hydratase / 3-hydroxybutyryl-CoA epimerase / enoyl-CoA isomerase: fadB.
(20) 3-Oxooctanoyl-CoA <=> Hexanoyl-CoA + Acetyl-CoA. Hexanoyl-CoA + Acetyl-CoA <=> CoA + 3-Oxooctanoyl-CoA (R04747, EC 2.3.1.16). Catalysed by acetyl-CoA acyltransferase: fadA, fadI.
(21) Hexanoyl-CoA <=> trans-Hex-2-enoyl-CoA. Reaction R04751.
(22) trans-Hex-2-enoyl-CoA <=> (S)-Hydroxyhexanoyl-CoA. (S)-Hydroxyhexanoyl-CoA <=> trans-Hex-2-enoyl-CoA + H2O (R04749, EC 4.2.1.17). Catalysed by 3-hydroxyacyl-CoA dehydrogenase / enoyl-CoA hydratase / 3-hydroxybutyryl-CoA epimerase: fadJ; 3-hydroxyacyl-CoA dehydrogenase / enoyl-CoA hydratase / 3-hydroxybutyryl-CoA epimerase / enoyl-CoA isomerase: fadB.
(23) (S)-Hydroxyhexanoyl-CoA <=> 3-Oxohexanoyl-CoA. (S)-Hydroxyhexanoyl-CoA + NAD+ <=> 3-Oxohexanoyl-CoA + NADH + H+ (R04748, EC 1.1.1.35). Catalysed by 3-hydroxyacyl-CoA dehydrogenase / enoyl-CoA hydratase / 3-hydroxybutyryl-CoA epimerase: fadJ; 3-hydroxyacyl-CoA dehydrogenase / enoyl-CoA hydratase / 3-hydroxybutyryl-CoA epimerase / enoyl-CoA isomerase: fadB.
(24) 3-Oxohexanoyl-CoA <=> Butanoyl-CoA + Acetyl-CoA. Acetyl-CoA + Butanoyl-CoA <=> CoA + 3-Oxohexanoyl-CoA (R01177, EC 2.3.1.16, 2.3.1.9). Catalysed by acetyl-CoA C-acetyltransferase: ACHFJ9_02180; acetyl-CoA acyltransferase: fadA, fadI.
(25) Butanoyl-CoA <=> Crotonoyl-CoA. Reaction R01175.
(26) Crotonoyl-CoA <=> (S)-3-Hydroxybutanoyl-CoA. (S)-3-Hydroxybutanoyl-CoA <=> Crotonoyl-CoA + H2O (R03026, EC 4.2.1.17). Catalysed by 3-hydroxyacyl-CoA dehydrogenase / enoyl-CoA hydratase / 3-hydroxybutyryl-CoA epimerase: fadJ; 3-hydroxyacyl-CoA dehydrogenase / enoyl-CoA hydratase / 3-hydroxybutyryl-CoA epimerase / enoyl-CoA isomerase: fadB.
(27) (S)-3-Hydroxybutanoyl-CoA <=> Acetoacetyl-CoA. (S)-3-Hydroxybutanoyl-CoA + NAD+ <=> Acetoacetyl-CoA + NADH + H+ (R01975, EC 1.1.1.35). Catalysed by 3-hydroxyacyl-CoA dehydrogenase / enoyl-CoA hydratase / 3-hydroxybutyryl-CoA epimerase: fadJ; 3-hydroxyacyl-CoA dehydrogenase / enoyl-CoA hydratase / 3-hydroxybutyryl-CoA epimerase / enoyl-CoA isomerase: fadB.
(28) Acetoacetyl-CoA <=> Acetyl-CoA. 2 Acetyl-CoA <=> CoA + Acetoacetyl-CoA (R00238, EC 2.3.1.16, 2.3.1.9). Catalysed by acetyl-CoA C-acetyltransferase: ACHFJ9_02180; acetyl-CoA acyltransferase: fadA, fadI.

[Reaction sequence 3]
(1) Pyruvate <=> (S)-2-Acetolactate. (S)-2-Acetolactate + CO2 <=> 2 Pyruvate (R00226, EC 2.2.1.6). Catalysed by acetolactate synthase I/III small subunit: ilvN (ACHFJ9_09750); acetolactate synthase II small subunit: ilvM (ACHFJ9_23000).
(2) (S)-2-Acetolactate <=> 3-Hydroxy-3-methyl-2-oxobutanoic acid (R05071, EC 1.1.1.86). Catalysed by ketol-acid reductoisomerase: ilvC (ACHFJ9_08195).
(3) 3-Hydroxy-3-methyl-2-oxobutanoic acid => (R)-2,3-Dihydroxy-3-methylbutanoate. (R)-2,3-Dihydroxy-3-methylbutanoate + NADP+ <=> 3-Hydroxy-3-methyl-2-oxobutanoic acid + NADPH + H+ (R04440, EC 1.1.1.86). Catalysed by ketol-acid reductoisomerase: ilvC.
Alternative to steps 2-3: (S)-2-Acetolactate => (R)-2,3-Dihydroxy-3-methylbutanoate. (R)-2,3-Dihydroxy-3-methylbutanoate + NADP+ <=> (S)-2-Acetolactate + NADPH + H+ (R04439, EC 1.1.1.86). Catalysed by ketol-acid reductoisomerase: ilvC.
(4) (R)-2,3-Dihydroxy-3-methylbutanoate <=> 3-Methyl-2-oxobutanoic acid. (R)-2,3-Dihydroxy-3-methylbutanoate <=> 3-Methyl-2-oxobutanoic acid + H2O (R04441, EC 4.2.1.9). Catalysed by dihydroxy-acid dehydratase: ilvD (ACHFJ9_23010).
(5) 3-Methyl-2-oxobutanoic acid <=> L-Valine. L-Valine + 2-Oxoglutarate <=> 3-Methyl-2-oxobutanoic acid + L-Glutamate (R01214, EC 2.6.1.42). Catalysed by branched-chain amino acid aminotransferase: ilvE (ACHFJ9_23005).
(6) New starting compound: 2-Oxobutanoate <=> (S)-2-Aceto-2-hydroxybutanoate. Pyruvate + 2-Oxobutanoate <=> (S)-2-Aceto-2-hydroxybutanoate + CO2 (R08648, EC 2.2.1.6). Catalysed by acetolactate synthase I/III small subunit: ilvN; acetolactate synthase II small subunit: ilvM.
(7) (S)-2-Aceto-2-hydroxybutanoate <=> (R)-3-Hydroxy-3-methyl-2-oxopentanoate (R05069, EC 1.1.1.86). Catalysed by ketol-acid reductoisomerase: ilvC.
(8) (R)-3-Hydroxy-3-methyl-2-oxopentanoate => (R)-2,3-Dihydroxy-3-methylpentanoate. (R)-2,3-Dihydroxy-3-methylpentanoate + NADP+ <=> (R)-3-Hydroxy-3-methyl-2-oxopentanoate + NADPH + H+ (R05068, EC 1.1.1.86). Catalysed by ketol-acid reductoisomerase: ilvC.
(9) (R)-2,3-Dihydroxy-3-methylpentanoate <=> (S)-3-Methyl-2-oxopentanoic acid. (R)-2,3-Dihydroxy-3-methylpentanoate <=> (S)-3-Methyl-2-oxopentanoic acid + H2O (R05070, EC 4.2.1.9). Catalysed by dihydroxy-acid dehydratase: ilvD.
(10) (S)-3-Methyl-2-oxopentanoic acid <=> L-Isoleucine. L-Isoleucine + 2-Oxoglutarate <=> (S)-3-Methyl-2-oxopentanoic acid + L-Glutamate (R02199, EC 2.6.1.42). Catalysed by branched-chain amino acid aminotransferase: ilvE.

[Reaction sequence 4 (genes listed for only part of it)]
(1) L-Glutamate <=> L-Glutamyl-tRNA(Glu). tRNA(Glu) + L-Glutamate + ATP <=> L-Glutamyl-tRNA(Glu) + Diphosphate + AMP (R05578, EC 6.1.1.17). Catalysed by glutamyl-tRNA synthetase: gltX (ACHFJ9_11910).
(2) L-Glutamyl-tRNA(Glu) <=> (S)-4-Amino-5-oxopentanoate. L-Glutamyl-tRNA(Glu) + NADPH + H+ <=> (S)-4-Amino-5-oxopentanoate + tRNA(Glu) + NADP+ (R04109, EC 1.2.1.70). Catalysed by glutamyl-tRNA reductase: hemA (ACHFJ9_11810).
(3) (S)-4-Amino-5-oxopentanoate <=> 5-Aminolevulinate. Reaction R02272.
(4) 5-Aminolevulinate <=> Porphobilinogen. 2 5-Aminolevulinate <=> Porphobilinogen + 2 H2O (R00036, EC 4.2.1.24). Catalysed by porphobilinogen synthase: hemB (ACHFJ9_08585).
(5) Porphobilinogen <=> Hydroxymethylbilane. 4 Porphobilinogen + H2O <=> Hydroxymethylbilane + 4 Ammonia (R00084, EC 2.5.1.61). Catalysed by hydroxymethylbilane synthase: hemC (ACHFJ9_22605).
(6) Hydroxymethylbilane <=> Uroporphyrinogen III. Hydroxymethylbilane <=> Uroporphyrinogen III + H2O (R03165, EC 4.2.1.75). Catalysed by uroporphyrinogen-III synthase: ACHFJ9_22610.
(7) Uroporphyrinogen III <=> Coproporphyrinogen III. Uroporphyrinogen III <=> Coproporphyrinogen III + 4 CO2 (R03197, EC 4.1.1.37). Catalysed by uroporphyrinogen decarboxylase: hemE (ACHFJ9_22235).
(8) Coproporphyrinogen III <=> Protoporphyrinogen IX. Coproporphyrinogen III + Oxygen <=> Protoporphyrinogen IX + 2 CO2 + 2 H2O (R03220, EC 1.3.3.3). Catalysed by coproporphyrinogen III oxidase: hemF (ACHFJ9_22875). Alternatively: Coproporphyrinogen III + 2 S-Adenosyl-L-methionine <=> Protoporphyrinogen IX + 2 CO2 + 2 L-Methionine + 2 5'-Deoxyadenosine (R06895, EC 1.3.98.3). Catalysed by oxygen-independent coproporphyrinogen III oxidase: hemN (ACHFJ9_08625).
(9) Protoporphyrinogen IX <=> Protoporphyrin. Protoporphyrinogen IX + 3 Quinone <=> Protoporphyrin + 3 Hydroquinone (R09489, EC 1.3.5.3). Catalysed by menaquinone-dependent protoporphyrinogen oxidase: hemG (ACHFJ9_08155).
(10) Protoporphyrin <=> Heme. Protoporphyrin + Fe2+ <=> Heme + 2 H+ (R00310, EC 4.98.1.1). Catalysed by protoporphyrin/coproporphyrin ferrochelatase: hemH (ACHFJ9_12175).

[Reaction sequence 5 (genes listed for only part of it)]
(1) 5-Phospho-alpha-D-ribose 1-diphosphate <=> 1-(5-Phospho-D-ribosyl)-ATP. 1-(5-Phospho-D-ribosyl)-ATP + Diphosphate <=> ATP + 5-Phospho-alpha-D-ribose 1-diphosphate (R01071, EC 2.4.2.17). Catalysed by ATP phosphoribosyltransferase: hisG (ACHFJ9_13640).
(2) 1-(5-Phospho-D-ribosyl)-ATP <=> Phosphoribosyl-AMP. 1-(5-Phospho-D-ribosyl)-ATP + H2O <=> Phosphoribosyl-AMP + Diphosphate (R04035, EC 3.6.1.31). Catalysed by phosphoribosyl-AMP cyclohydrolase / phosphoribosyl-ATP pyrophosphohydrolase: hisIE (ACHFJ9_13675).
(3) Phosphoribosyl-AMP <=> 5-(5-Phospho-D-ribosylaminoformimino)-1-(5-phosphoribosyl)-imidazole-4-carboxamide. Phosphoribosyl-AMP + H2O <=> 5-(5-Phospho-D-ribosylaminoformimino)-1-(5-phosphoribosyl)-imidazole-4-carboxamide (R04037, EC 3.5.4.19). Catalysed by phosphoribosyl-AMP cyclohydrolase / phosphoribosyl-ATP pyrophosphohydrolase: hisIE.
(4) 5-(5-Phospho-D-ribosylaminoformimino)-1-(5-phosphoribosyl)-imidazole-4-carboxamide <=> N-(5'-Phospho-D-1'-ribulosylformimino)-5-amino-1-(5''-phospho-D-ribosyl)-4-imidazolecarboxamide. Reaction R04640.
(5) N-(5'-Phospho-D-1'-ribulosylformimino)-5-amino-1-(5''-phospho-D-ribosyl)-4-imidazolecarboxamide <=> D-erythro-1-(Imidazol-4-yl)glycerol 3-phosphate. N-(5'-Phospho-D-1'-ribulosylformimino)-5-amino-1-(5''-phospho-D-ribosyl)-4-imidazolecarboxamide + L-Glutamine <=> D-erythro-1-(Imidazol-4-yl)glycerol 3-phosphate + 1-(5'-Phosphoribosyl)-5-amino-4-imidazolecarboxamide + L-Glutamate (R04558, EC 4.3.2.10). Catalysed by imidazole glycerol-phosphate synthase subunit HisF: hisF (ACHFJ9_13670); imidazole glycerol-phosphate synthase subunit HisH: hisH (ACHFJ9_13660).
(6) D-erythro-1-(Imidazol-4-yl)glycerol 3-phosphate <=> 3-(Imidazol-4-yl)-2-oxopropyl phosphate. D-erythro-1-(Imidazol-4-yl)glycerol 3-phosphate <=> 3-(Imidazol-4-yl)-2-oxopropyl phosphate + H2O (R03457, EC 4.2.1.19). Catalysed by imidazoleglycerol-phosphate dehydratase / histidinol-phosphatase: hisB (ACHFJ9_13655).
(7) 3-(Imidazol-4-yl)-2-oxopropyl phosphate <=> L-Histidinol phosphate. L-Histidinol phosphate + 2-Oxoglutarate <=> 3-(Imidazol-4-yl)-2-oxopropyl phosphate + L-Glutamate (R03243, EC 2.6.1.9). Catalysed by histidinol-phosphate aminotransferase: hisC (ACHFJ9_13650).
(8) L-Histidinol phosphate <=> L-Histidinol. L-Histidinol phosphate + H2O <=> L-Histidinol + Orthophosphate (R03013, EC 3.1.3.15). Catalysed by imidazoleglycerol-phosphate dehydratase / histidinol-phosphatase: hisB.
(9) L-Histidinol <=> L-Histidinal. L-Histidinol + NAD+ <=> L-Histidinal + NADH + H+ (R03012, EC 1.1.1.23). Catalysed by histidinol dehydrogenase: hisD (ACHFJ9_13645).
(10) L-Histidinal <=> L-Histidine. L-Histidinal + H2O + NAD+ <=> L-Histidine + NADH + H+ (R01163, EC 1.1.1.23). Catalysed by histidinol dehydrogenase: hisD.

[Reaction sequence 6 (genes listed for only part of it)]
(1) 5-Phospho-alpha-D-ribose 1-diphosphate + L-Glutamine <=> 5-Phosphoribosylamine. 5-Phosphoribosylamine + Diphosphate + L-Glutamate <=> L-Glutamine + 5-Phospho-alpha-D-ribose 1-diphosphate + H2O (R01072, EC 2.4.2.14). Catalysed by amidophosphoribosyltransferase: purF (ACHFJ9_18330).
(2) 5-Phosphoribosylamine <=> 5'-Phosphoribosylglycinamide. Reaction R04144.
(3) 5'-Phosphoribosylglycinamide <=> 5'-Phosphoribosyl-N-formylglycinamide. 10-Formyltetrahydrofolate + 5'-Phosphoribosylglycinamide <=> Tetrahydrofolate + 5'-Phosphoribosyl-N-formylglycinamide (R04325, EC 2.1.2.2). Catalysed by phosphoribosylglycinamide formyltransferase 1: purN (ACHFJ9_18815).
(4) 5'-Phosphoribosyl-N-formylglycinamide <=> 2-(Formamido)-N1-(5'-phosphoribosyl)acetamidine. ATP + 5'-Phosphoribosyl-N-formylglycinamide + L-Glutamine + H2O <=> ADP + Orthophosphate + 2-(Formamido)-N1-(5'-phosphoribosyl)acetamidine + L-Glutamate (R04463, EC 6.3.5.3). Catalysed by phosphoribosylformylglycinamidine synthase: purL (ACHFJ9_11345).
(5) 2-(Formamido)-N1-(5'-phosphoribosyl)acetamidine <=> Aminoimidazole ribotide. ATP + 2-(Formamido)-N1-(5'-phosphoribosyl)acetamidine <=> ADP + Orthophosphate + Aminoimidazole ribotide (R04208, EC 6.3.3.1). Catalysed by phosphoribosylformylglycinamidine cyclo-ligase: purM (ACHFJ9_18810).
(6) Aminoimidazole ribotide <=> 5-Carboxyamino-1-(5-phospho-D-ribosyl)imidazole. Reaction R07404.
(7) 5-Carboxyamino-1-(5-phospho-D-ribosyl)imidazole <=> 1-(5-Phospho-D-ribosyl)-5-amino-4-imidazolecarboxylate. Reaction R07405.
(8) 1-(5-Phospho-D-ribosyl)-5-amino-4-imidazolecarboxylate <=> 1-(5'-Phosphoribosyl)-5-amino-4-(N-succinocarboxamide)-imidazole. ATP + 1-(5-Phospho-D-ribosyl)-5-amino-4-imidazolecarboxylate + L-Aspartate <=> ADP + Orthophosphate + 1-(5'-Phosphoribosyl)-5-amino-4-(N-succinocarboxamide)-imidazole (R04591, EC 6.3.2.6). Catalysed by phosphoribosylaminoimidazole-succinocarboxamide synthase: ACHFJ9_14200.
(9) 1-(5'-Phosphoribosyl)-5-amino-4-(N-succinocarboxamide)-imidazole <=> 1-(5'-Phosphoribosyl)-5-amino-4-imidazolecarboxamide. 1-(5'-Phosphoribosyl)-5-amino-4-(N-succinocarboxamide)-imidazole <=> Fumarate + 1-(5'-Phosphoribosyl)-5-amino-4-imidazolecarboxamide (R04559, EC 4.3.2.2). Catalysed by adenylosuccinate lyase: purB (ACHFJ9_13600).
(10) 1-(5'-Phosphoribosyl)-5-amino-4-imidazolecarboxamide <=> 1-(5'-Phosphoribosyl)-5-formamido-4-imidazolecarboxamide. 10-Formyltetrahydrofolate + 1-(5'-Phosphoribosyl)-5-amino-4-imidazolecarboxamide <=> Tetrahydrofolate + 1-(5'-Phosphoribosyl)-5-formamido-4-imidazolecarboxamide (R04560, EC 2.1.2.3). Catalysed by phosphoribosylaminoimidazolecarboxamide formyltransferase / IMP cyclohydrolase: purH (ACHFJ9_22195).
(11) 1-(5'-Phosphoribosyl)-5-formamido-4-imidazolecarboxamide <=> IMP. IMP + H2O <=> 1-(5'-Phosphoribosyl)-5-formamido-4-imidazolecarboxamide (R01127, EC 3.5.4.10). Catalysed by phosphoribosylaminoimidazolecarboxamide formyltransferase / IMP cyclohydrolase: purH.

[Reaction sequence 7 (genes listed for only part of it)]
(1) UDP-N-acetyl-alpha-D-glucosamine <=> UDP-3-O-(3-hydroxytetradecanoyl)-N-acetylglucosamine. (3R)-3-Hydroxytetradecanoyl-[acyl-carrier protein] + UDP-N-acetyl-alpha-D-glucosamine <=> Acyl-carrier protein + UDP-3-O-(3-hydroxytetradecanoyl)-N-acetylglucosamine (R04567, EC 2.3.1.129). Catalysed by UDP-N-acetylglucosamine acyltransferase: lpxA (ACHFJ9_18930).
(2) UDP-3-O-(3-hydroxytetradecanoyl)-N-acetylglucosamine <=> UDP-3-O-(3-hydroxytetradecanoyl)-D-glucosamine. UDP-3-O-(3-hydroxytetradecanoyl)-N-acetylglucosamine + H2O <=> UDP-3-O-(3-hydroxytetradecanoyl)-D-glucosamine + Acetate (R04587, EC 3.5.1.108). Catalysed by UDP-3-O-[3-hydroxymyristoyl] N-acetylglucosamine deacetylase: lpxC (ACHFJ9_10230).
(3) UDP-3-O-(3-hydroxytetradecanoyl)-D-glucosamine <=> UDP-2,3-bis(3-hydroxytetradecanoyl)glucosamine. Reaction R04550.
(4) UDP-2,3-bis(3-hydroxytetradecanoyl)glucosamine <=> Lipid X. UDP-2,3-bis(3-hydroxytetradecanoyl)glucosamine + H2O <=> UMP + Lipid X (R04549, EC 3.6.1.54). Catalysed by UDP-2,3-diacylglucosamine hydrolase: lpxH (ACHFJ9_13690).
(5) UDP-2,3-bis(3-hydroxytetradecanoyl)glucosamine + Lipid X <=> Lipid A disaccharide. UDP-2,3-bis(3-hydroxytetradecanoyl)glucosamine + Lipid X <=> UDP + Lipid A disaccharide (R04606, EC 2.4.1.182). Catalysed by lipid-A-disaccharide synthase: lpxB (ACHFJ9_18925).
(6) Lipid A disaccharide <=> 2,3,2'3'-Tetrakis(3-hydroxytetradecanoyl)-D-glucosaminyl-1,6-beta-D-glucosamine 1,4'-bisphosphate. ATP + Lipid A disaccharide <=> ADP + 2,3,2'3'-Tetrakis(3-hydroxytetradecanoyl)-D-glucosaminyl-1,6-beta-D-glucosamine 1,4'-bisphosphate (R04657, EC 2.7.1.130). Catalysed by tetraacyldisaccharide 4'-kinase: lpxK (ACHFJ9_12995).
(7) 2,3,2'3'-Tetrakis(3-hydroxytetradecanoyl)-D-glucosaminyl-1,6-beta-D-glucosamine 1,4'-bisphosphate <=> 3-Deoxy-D-manno-octulosonyl-lipid IV(A). 2,3,2'3'-Tetrakis(3-hydroxytetradecanoyl)-D-glucosaminyl-1,6-beta-D-glucosamine 1,4'-bisphosphate + CMP-3-deoxy-D-manno-octulosonate <=> 3-Deoxy-D-manno-octulosonyl-lipid IV(A) + CMP (R04658, EC 2.4.99.12). Catalysed by 3-deoxy-D-manno-octulosonic-acid transferase: waaA (ACHFJ9_09035).
(8) 3-Deoxy-D-manno-octulosonyl-lipid IV(A) <=> KDO2-lipid IVA. 3-Deoxy-D-manno-octulosonyl-lipid IV(A) + CMP-3-deoxy-D-manno-octulosonate <=> KDO2-lipid IVA + CMP (R05074, EC 2.4.99.13). Catalysed by 3-deoxy-D-manno-octulosonic-acid transferase: waaA.
(9) KDO2-lipid IVA <=> Lauroyl-KDO2-lipid IV(A). Reaction R05146.
(10) Lauroyl-KDO2-lipid IV(A) <=> KDO2-lipid A. Tetradecanoyl-[acp] + Lauroyl-KDO2-lipid IV(A) <=> KDO2-lipid A + Acyl-carrier protein (R05075, EC 2.3.1.243). Catalysed by lauroyl-Kdo2-lipid IVA myristoyltransferase: lpxM (ACHFJ9_09045).

[Reaction sequence 8]
(1) GTP <=> Formamidopyrimidine nucleoside triphosphate. GTP + H2O <=> Formamidopyrimidine nucleoside triphosphate (R00428, EC 3.5.4.16). Catalysed by GTP cyclohydrolase IA: folE (ACHFJ9_02670), folE (ACHFJ9_06330).

Name of this pathway: Metabolic pathways - Vibrio sp. D3
KEGG pathway vii01100
Class: Pathway map
